One subsystem of Path2Models BMID000000141909, a genome-scale metabolic model of Psychromonas ingrahamii (strain 37): 3 reactions and 5 genes.
The model assigns no subsystems; reactions are grouped by the KEGG pathway of their KEGG reaction, so a group may be only a fragment of its pathway. Arrows are two-way because the pipeline did not curate directions.

reaction | equation | compartment | EC | gene rule | PMID
Toluene,NADPH:oxogen oxidoreductase (3-hydroxylating) | H2O + 3-phenylphenol + NADP(+) ⇌ H(+) + dioxygen + NADPH + toluene | intracellular | 1.14.13.- | Ping_0724 | -
toluene,NADH:oxygen oxidoreductase (1,2-hydroxylating) | H(+) + NADH(2-) + dioxygen + toluene ⇌ toluene-cis-1,2-dihydrodiol + NAD(+) | intracellular | 1.14.12.11 | Ping_1502 | -
R05599 | H2O + (E)-2-benzylidenesuccinyl-CoA(5-) ⇌ 2-carboxymethyl-3-hydroxyphenylpropionyl-CoA | intracellular | 4.2.1.- | MetaCyc_GJBJ_684_MONOMER or MetaCyc_GJBJ_690_MONOMER or MetaCyc_GJBJ_1278_MONOMER | -

Subsystem: Toluene degradation